Pyruvate metabolism in Bacteroides ovatus ATCC 8483
Subsystem of AGORA2 Bacteroides ovatus ATCC 8483, a genome-scale metabolic model of Bacteroides ovatus ATCC 8483, version 2.01. It holds 14 reactions and 16 genes.

- D-Glyceraldehyde + H+ + NADH <-> Glycerol + NAD+ in the cytosol. alcohol dehydrogenase (glycerol) (EC 1.1.1.1), encoded by 411476.11.peg.2882.
- butanol + NAD+ <-> Butanal + H+ + NADH in the cytosol. alcohol dehydrogenase (butanol) (EC 1.1.1.-), encoded by 411476.11.peg.3624.
- 2 Ferricytochrome c + D-lactate -> 2 Ferrocytochrome C + 2 H+ + Pyruvate in the cytosol. D-Lactate dehydrogenase irreversible (EC 1.1.2.4, 1.1.2.5), encoded by 411476.11.peg.3680.
- D-lactate + NAD+ <-> H+ + NADH + Pyruvate in the cytosol. D-Lactate Dehydrogenase (EC 1.1.1.28), encoded by 411476.11.peg.3680.
- CoA + Pyruvate -> Acetyl-CoA + Formate in the cytosol. pyruvate formate lyase (EC 2.3.1.54), encoded by 411476.11.peg.3479 or (411476.11.peg.4768 and 411476.11.peg.4769).
- Acetyl-CoA + Carboxybiotin-carboxyl-carrier protein -> Holocarboxylase (biotin covalent bound to Lys residue of apoC) + Malonyl-CoA in the cytosol. Acetyl-CoA:carbon-dioxide ligase (ADP-forming) (EC 6.4.1.2), encoded by 411476.11.peg.1069 or 411476.11.peg.3521.
- Acetyl-CoA + CO2 + Reduced ferredoxin <-> CoA + Oxidized ferredoxin + H+ + Pyruvate in the cytosol. Pyruvate-flavodoxin oxidoreductase (EC 1.2.7.-) (EC 1.2.7.1), encoded by 411476.11.peg.3829.
- H2O + Pyruvate + Ubiquinone-8 -> Acetate + CO2 + Ubiquinol-8 in the cytosol. pyruvate oxidase (EC 1.2.2.2), encoded by 411476.11.peg.3892.
- Acetate + ATP <-> Acetyl phosphate + ADP in the cytosol. acetate kinase (EC 2.7.2.1), encoded by 411476.11.peg.2957.
- Acetyl-CoA + phosphate <-> Acetyl phosphate + CoA in the cytosol. phosphotransacetylase (EC 2.3.1.8), encoded by 411476.11.peg.2956.
- D-lactate + Ubiquinone-8 -> Pyruvate + Ubiquinol-8 in the cytosol. D-lactate dehydrogenase (EC 1.1.2.4), encoded by 411476.11.peg.3680.
- L-malate + NADP+ -> CO2 + NADPH + Pyruvate in the cytosol. Malic Enzyme (NADP) (EC 1.1.1.40), encoded by 411476.11.peg.1722.
- Dihydroxyacetone phosphate -> methylglyoxal + phosphate in the cytosol. Methylglyoxal Synthase (EC 4.2.3.3), encoded by 411476.11.peg.2689.
- Reduced glutathione + methylglyoxal -> (R)-S-lactoylglutathionate(1-) in the cytosol. Lactoylglutathione Lyase (EC 4.4.1.5), encoded by 411476.11.peg.3685 and 411476.11.peg.3686.